One subsystem of L_lactis_NZ9000 (DriesClose/Validation-PaRMMoSaHN), a genome-scale metabolic model of an organism or community that the file does not name: 6 reactions and 2 genes.

reaction | equation | compartment | EC | gene rule | PMID
3alpha-Hydroxy-5beta-cholanate:NAD+ oxidoreductase | NAD + Lithocholate <-> H+ + NADH + 3-Oxo-5beta-cholanate | cytosol | 1.1.1.52 | KDHFCO_08510 | -
3,7,12-trioxo-5beta-cholanate dehydrogenase | NAD + Cholate <-> H+ + NADH + (5beta,7alpha,12alpha)-7,12-dihydroxy-3-oxocholan-24-oate | cytosol | 1.1.1.52 | KDHFCO_08510 | -
rxn43871_c0 | H+ + NADH + 12-alpha-hydroxy-3 oxochol-4-enoate -> NAD + (5beta,12alpha)-12-hydroxy-3-oxocholan-24-oate | cytosol | 1.3.1.114 | KDHFCO_01405 | -
3alpha-hydroxycholanate dehydrogenase (NAD+) utilizing DCA | NAD + Deoxycholate <-> H+ + NADH + (5beta,12alpha)-12-hydroxy-3-oxocholan-24-oate | cytosol | - | KDHFCO_08510 | -
3-alpha hydroxysteroid dehydrogenase, NAD+ dependent | NAD [cytosol] + Cholate [extracellular space] <-> H+ [cytosol] + NADH [cytosol] + (5beta,7alpha,12alpha)-7,12-dihydroxy-3-oxocholan-24-oate [extracellular space] | several | 1.1.1.52 | KDHFCO_08510 | -
3-dehydro-bile acid Δ4,6-reductase | H+ + NADH + 3-oxochol-4-en-24-oate-c0 -> NAD + 3-Oxo-5beta-cholanate | cytosol | 1.3.1.114 | KDHFCO_01405 | -

Genes: KDHFCO_08510, KDHFCO_01405

Subsystem: BAI-PWY